Biosynthesis of vancomycin group antibiotics in Paludibacter propionicigenes (strain DSM 17365 / JCM 13257 / WB4)
Subsystem of Path2Models BMID000000140296, a genome-scale metabolic model of Paludibacter propionicigenes (strain DSM 17365 / JCM 13257 / WB4). It holds 1 reaction and 4 genes.
The model assigns no subsystems; reactions are grouped by the KEGG pathway of their KEGG reaction, so a group may be only a fragment of its pathway. Arrows are two-way because the pipeline did not curate directions.

- H2O + dTDP-4-dehydro-6-deoxy-alpha-D-glucose <=> dTDP-alpha-D-glucose in the intracellular. dTDPglucose 4,6-hydro-lyase (EC 4.2.1.46), encoded by Palpr_0414 or Palpr_1296 or MetaCyc_GHIQ_425_MONOMER or MetaCyc_GHIQ_1326_MONOMER. KEGG R06513.